A KEGG organism pathway
Organism: Mycobacterium paraintracellulare (Prokaryotes > Bacteria > Actinomycetota > Mycobacterium) (part 3 of 9)
Projected from a reference pathway through KEGG orthologs, so not all of it need apply to this organism.

## Reaction sequence 15
Step 6: Uroporphyrinogen III <=> Coproporphyrinogen III. Uroporphyrinogen III <=> Coproporphyrinogen III + 4 CO2 (R03197, EC 4.1.1.37). Catalysed by uroporphyrinogen decarboxylase: OCQ_35260.
Step 7: Coproporphyrinogen III <=> Coproporphyrin III. Coproporphyrinogen III + 3 Oxygen <=> Coproporphyrin III + 3 Hydrogen peroxide (R04178, EC 1.3.3.15). Catalysed by protoporphyrinogen/coproporphyrinogen III oxidase: OCQ_35250.
Step 8: Coproporphyrin III <=> Fe-coproporphyrin III. Fe-coproporphyrin III + 2 H+ <=> Coproporphyrin III + Fe2+ (R11329, EC 4.99.1.9). Catalysed by protoporphyrin/coproporphyrin ferrochelatase: OCQ_32070.
Step 9: Fe-coproporphyrin III <=> Heme. Fe-coproporphyrin III + 2 Hydrogen peroxide <=> Heme + 2 CO2 + 4 H2O (R11522, EC 1.3.98.5). Catalysed by hydrogen peroxide-dependent heme synthase: OCQ_35240.

## Reaction sequence 16
Step 1: ADP <=> dADP. dADP + Thioredoxin disulfide + H2O <=> Thioredoxin + ADP (R02017, EC 1.17.4.1). Catalysed by ribonucleoside-diphosphate reductase alpha chain: OCQ_38690; ribonucleoside-diphosphate reductase beta chain: OCQ_38610, OCQ_46980, OCQ_49510.
Step 2: dADP <=> dATP. ATP + dADP <=> ADP + dATP (R01137, EC 2.7.4.6). Catalysed by nucleoside-diphosphate kinase: OCQ_15500.
Step 3: New starting compound: GDP <=> dGDP. dGDP + Thioredoxin disulfide + H2O <=> GDP + Thioredoxin (R02019, EC 1.17.4.1). Catalysed by ribonucleoside-diphosphate reductase alpha chain: OCQ_38690; ribonucleoside-diphosphate reductase beta chain: OCQ_38610, OCQ_46980, OCQ_49510.
Step 4: dGDP <=> dGTP. ATP + dGDP <=> ADP + dGTP (R01857, EC 2.7.4.6). Catalysed by nucleoside-diphosphate kinase: OCQ_15500.
Step 5: New starting compound: CDP <=> dCDP. dCDP + Thioredoxin disulfide + H2O <=> Thioredoxin + CDP (R02024, EC 1.17.4.1). Catalysed by ribonucleoside-diphosphate reductase alpha chain: OCQ_38690; ribonucleoside-diphosphate reductase beta chain: OCQ_38610, OCQ_46980, OCQ_49510.
Step 6: dCDP <=> dCTP. ATP + dCDP <=> ADP + dCTP (R02326, EC 2.7.4.6). Catalysed by nucleoside-diphosphate kinase: OCQ_15500.
Step 7: New starting compound: UDP <=> dUDP. dUDP + Thioredoxin disulfide + H2O <=> Thioredoxin + UDP (R02018, EC 1.17.4.1). Catalysed by ribonucleoside-diphosphate reductase alpha chain: OCQ_38690; ribonucleoside-diphosphate reductase beta chain: OCQ_38610, OCQ_46980, OCQ_49510.
Step 8: dUDP <=> dUTP. ATP + dUDP <=> ADP + dUTP (R02331, EC 2.7.4.6). Catalysed by nucleoside-diphosphate kinase: OCQ_15500.

## Reaction sequence 17
Step 1: L-Glutamyl-tRNA(Glu) <=> (S)-4-Amino-5-oxopentanoate. Reaction R04109 (OCQ_46400), as in step 1 of reaction sequence 15.
Step 2: (S)-4-Amino-5-oxopentanoate <=> 5-Aminolevulinate. Reaction R02272 (OCQ_46190), as in step 2 of reaction sequence 15.
Step 3: 5-Aminolevulinate <=> Porphobilinogen. Reaction R00036 (OCQ_46370), as in step 3 of reaction sequence 15.
Step 4: Porphobilinogen <=> Hydroxymethylbilane. Reaction R00084 (OCQ_46390), as in step 4 of reaction sequence 15.
Step 5: Hydroxymethylbilane <=> Uroporphyrinogen III. Reaction R03165 (OCQ_49110, OCQ_46380), as in step 5 of reaction sequence 15.
Step 6: Uroporphyrinogen III <=> Precorrin 2. 2 S-Adenosyl-L-methionine + Uroporphyrinogen III <=> 2 S-Adenosyl-L-homocysteine + Precorrin 2 (R03194, EC 2.1.1.107). Catalysed by uroporphyrin-III C-methyltransferase / precorrin-2 dehydrogenase / sirohydrochlorin ferrochelatase: OCQ_36510; uroporphyrinogen III methyltransferase / synthase: OCQ_46380.
Step 7: Precorrin 2 <=> Sirohydrochlorin. Precorrin 2 + NAD+ <=> Sirohydrochlorin + NADH + H+ (R03947, EC 1.3.1.76). Catalysed by uroporphyrin-III C-methyltransferase / precorrin-2 dehydrogenase / sirohydrochlorin ferrochelatase: OCQ_36510.
Step 8: Sirohydrochlorin <=> Siroheme. Siroheme + 2 H+ <=> Fe2+ + Sirohydrochlorin (R02864, EC 4.99.1.4). Catalysed by uroporphyrin-III C-methyltransferase / precorrin-2 dehydrogenase / sirohydrochlorin ferrochelatase: OCQ_36510.

## Reaction sequence 18 (genes listed for only part of it)
Step 1: Oxaloacetate + Propanoyl-CoA <=> 2-Methylcitrate. 2-Methylcitrate + CoA <=> Propanoyl-CoA + Oxaloacetate + H2O (R00931, EC 2.3.3.5). Catalysed by 2-methylcitrate synthase: OCQ_02990.
Step 2: 2-Methylcitrate <=> 2-Methyl-trans-aconitate. Reaction R11263. No gene is listed for this step.
Step 3: 2-Methyl-trans-aconitate <=> (Z)-But-2-ene-1,2,3-tricarboxylate. Reaction R11264. No gene is listed for this step.
* Alternative to steps 2-3: 2-Methylcitrate <=> (Z)-But-2-ene-1,2,3-tricarboxylate. 2-Methylcitrate <=> (Z)-But-2-ene-1,2,3-tricarboxylate + H2O (R04424, EC 4.2.1.79). Catalysed by 2-methylcitrate dehydratase: OCQ_03010, OCQ_51670.
Step 4: (Z)-But-2-ene-1,2,3-tricarboxylate <=> (2S,3R)-3-Hydroxybutane-1,2,3-tricarboxylate. (2S,3R)-3-Hydroxybutane-1,2,3-tricarboxylate <=> (Z)-But-2-ene-1,2,3-tricarboxylate + H2O (R04425, EC 4.2.1.99). Catalysed by aconitate hydratase A / 2-methylisocitrate dehydratase: OCQ_18260, OCQ_32180.
Step 5: (2S,3R)-3-Hydroxybutane-1,2,3-tricarboxylate <=> Succinate. (2S,3R)-3-Hydroxybutane-1,2,3-tricarboxylate <=> Pyruvate + Succinate (R00409, EC 4.1.3.30). Catalysed by isocitrate/methylisocitrate lyase: OCQ_24720, OCQ_46830; methylisocitrate lyase: OCQ_03000.
Step 6: Succinate <=> Fumarate. Reaction R02164 (OCQ_42920, OCQ_49210, OCQ_18300, OCQ_42930, OCQ_49220, OCQ_42900, OCQ_42910), as in step 8 of reaction sequence 4.
Step 7: Fumarate <=> (S)-Malate. Reaction R01082 (OCQ_11280), as in step 9 of reaction sequence 4.
Step 8: (S)-Malate <=> Oxaloacetate. Reaction R00342 (OCQ_12870), as in step 10 of reaction sequence 4. Alternatively: Reaction R00361 (OCQ_36560), as in step 10 of reaction sequence 4.

## Reaction sequence 19 (genes listed for only part of it)
Step 1: trans-Cinnamate <=> cis-3-(3-Carboxyethenyl)-3,5-cyclohexadiene-1,2-diol. trans-Cinnamate + Oxygen + NADH + H+ <=> cis-3-(3-Carboxyethenyl)-3,5-cyclohexadiene-1,2-diol + NAD+ (R06783, EC 1.14.12.19). Catalysed by 3-phenylpropionate/trans-cinnamate dioxygenase ferredoxin reductase component: OCQ_25350.
Step 2: cis-3-(3-Carboxyethenyl)-3,5-cyclohexadiene-1,2-diol <=> trans-2,3-Dihydroxycinnamate. Reaction R06785. No gene is listed for this step.
Step 3: From the substrate of step 1: trans-Cinnamate <=> trans-3-Hydroxycinnamate. Reaction R06781. No gene is listed for this step.
Step 4: trans-3-Hydroxycinnamate <=> trans-2,3-Dihydroxycinnamate. trans-3-Hydroxycinnamate + Oxygen + NADH + H+ <=> trans-2,3-Dihydroxycinnamate + H2O + NAD+ (R06787, EC 1.14.13.127). Catalysed by 3-(3-hydroxy-phenyl)propionate hydroxylase: OCQ_07490.
Step 5: trans-2,3-Dihydroxycinnamate <=> 2-Hydroxy-6-ketononatrienedioate. trans-2,3-Dihydroxycinnamate + Oxygen <=> 2-Hydroxy-6-ketononatrienedioate (R06788, EC 1.13.11.16). Catalysed by 2,3-dihydroxyphenylpropionate 1,2-dioxygenase: OCQ_07500, OCQ_28050.
Step 6: 2-Hydroxy-6-ketononatrienedioate <=> 2-Hydroxy-2,4-pentadienoate. 2-Hydroxy-6-ketononatrienedioate + H2O <=> 2-Hydroxy-2,4-pentadienoate + Fumarate (R06789, EC 3.7.1.14). Catalysed by 2-hydroxy-6-oxonona-2,4-dienedioate hydrolase: OCQ_07480, OCQ_08090.
Step 7: 2-Hydroxy-2,4-pentadienoate <=> 4-Hydroxy-2-oxopentanoate. 2-Hydroxy-2,4-pentadienoate + H2O <=> 4-Hydroxy-2-oxopentanoate (R02601, EC 4.2.1.80). Catalysed by 2-keto-4-pentenoate hydratase: OCQ_05500.
Step 8: 4-Hydroxy-2-oxopentanoate <=> Acetaldehyde. Acetaldehyde + Pyruvate <=> 4-Hydroxy-2-oxopentanoate (R00750, EC 4.1.3.39). Catalysed by 4-hydroxy 2-oxovalerate aldolase: OCQ_05520.
Step 9: Acetaldehyde <=> Acetyl-CoA. Acetaldehyde + CoA + NAD+ <=> Acetyl-CoA + NADH + H+ (R00228, EC 1.2.1.10). Catalysed by acetaldehyde dehydrogenase: OCQ_05510.

## Reaction sequence 20
Step 1: UDP <=> dUDP. Reaction R02018 (OCQ_38690, OCQ_38610, OCQ_46980, OCQ_49510), as in step 7 of reaction sequence 16.
Step 2: dUDP <=> dUTP. Reaction R02331 (OCQ_15500), as in step 8 of reaction sequence 16.
Step 3: dUTP <=> dUMP. dUTP + H2O <=> dUMP + Diphosphate (R02100, EC 3.6.1.23). Catalysed by dUTP diphosphatase: OCQ_35410.
Step 4: dUMP <=> dTMP. dUMP + 5,10-Methylenetetrahydrofolate <=> Dihydrofolate + dTMP (R02101, EC 2.1.1.45). Catalysed by thymidylate synthase: OCQ_35990. Alternatively: 5,10-Methylenetetrahydrofolate + dUMP + NADPH + H+ <=> Tetrahydrofolate + dTMP + NADP+ (R06613, EC 2.1.1.148). Catalysed by thymidylate synthase (FAD): OCQ_35950.
Step 5: dTMP <=> dTDP. ATP + dTMP <=> ADP + dTDP (R02094, EC 2.7.4.9). Catalysed by dTMP kinase: OCQ_41960.
Step 6: dTDP <=> dTTP. ATP + dTDP <=> ADP + dTTP (R02093, EC 2.7.4.6). Catalysed by nucleoside-diphosphate kinase: OCQ_15500.

## Reaction sequence 21
Step 1: D-Fructose 6-phosphate <=> D-Glucosamine 6-phosphate. L-Glutamine + D-Fructose 6-phosphate <=> L-Glutamate + D-Glucosamine 6-phosphate (R00768, EC 2.6.1.16). Catalysed by glutamine---fructose-6-phosphate transaminase (isomerizing): OCQ_43770.
Step 2: D-Glucosamine 6-phosphate <=> alpha-D-Glucosamine 1-phosphate. alpha-D-Glucosamine 1-phosphate <=> D-Glucosamine 6-phosphate (R02060, EC 5.4.2.10). Catalysed by phosphoglucosamine mutase: OCQ_43860.
Step 3: alpha-D-Glucosamine 1-phosphate <=> N-Acetyl-alpha-D-glucosamine 1-phosphate. Acetyl-CoA + alpha-D-Glucosamine 1-phosphate <=> CoA + N-Acetyl-alpha-D-glucosamine 1-phosphate (R05332, EC 2.3.1.157). Catalysed by bifunctional UDP-N-acetylglucosamine pyrophosphorylase / glucosamine-1-phosphate N-acetyltransferase: OCQ_10550.
Step 4: N-Acetyl-alpha-D-glucosamine 1-phosphate <=> UDP-N-acetyl-alpha-D-glucosamine. UTP + N-Acetyl-alpha-D-glucosamine 1-phosphate <=> Diphosphate + UDP-N-acetyl-alpha-D-glucosamine (R00416, EC 2.7.7.23). Catalysed by bifunctional UDP-N-acetylglucosamine pyrophosphorylase / glucosamine-1-phosphate N-acetyltransferase: OCQ_10550.
Step 5: UDP-N-acetyl-alpha-D-glucosamine <=> UDP-N-acetyl-3-(1-carboxyvinyl)-D-glucosamine. Phosphoenolpyruvate + UDP-N-acetyl-alpha-D-glucosamine <=> UDP-N-acetyl-3-(1-carboxyvinyl)-D-glucosamine + Orthophosphate (R00660, EC 2.5.1.7). Catalysed by UDP-N-acetylglucosamine 1-carboxyvinyltransferase: OCQ_13610.
Step 6: UDP-N-acetyl-3-(1-carboxyvinyl)-D-glucosamine <=> UDP-N-acetylmuramate. UDP-N-acetylmuramate + NAD+ <=> UDP-N-acetyl-3-(1-carboxyvinyl)-D-glucosamine + NADH + H+ (R03191, EC 1.3.1.98). Catalysed by UDP-N-acetylmuramate dehydrogenase: OCQ_46660. Alternatively: UDP-N-acetylmuramate + NADP+ <=> UDP-N-acetyl-3-(1-carboxyvinyl)-D-glucosamine + NADPH + H+ (R03192, EC 1.3.1.98). Catalysed by UDP-N-acetylmuramate dehydrogenase: OCQ_46660.

## Reaction sequence 22
Step 1: Acetyl-CoA + Oxaloacetate <=> Citrate. Reaction R00351 (OCQ_09000, OCQ_09040, OCQ_02990), as in step 1 of reaction sequence 4.
Step 2: Citrate <=> cis-Aconitate. Reaction R01325 (OCQ_18260, OCQ_32180), as in step 2 of reaction sequence 4.
Step 3: cis-Aconitate <=> Isocitrate. Reaction R01900 (OCQ_18260, OCQ_32180), as in step 2 of reaction sequence 4.
Step 4: Isocitrate <=> Glyoxylate. Isocitrate <=> Succinate + Glyoxylate (R00479, EC 4.1.3.1). Catalysed by isocitrate/methylisocitrate lyase: OCQ_24720, OCQ_46830.
Step 5: Acetyl-CoA + Glyoxylate <=> (S)-Malate. (S)-Malate + CoA <=> Acetyl-CoA + H2O + Glyoxylate (R00472, EC 2.3.3.9). Catalysed by malate synthase: OCQ_25670.
Step 6: (S)-Malate <=> Oxaloacetate. Reaction R00342 (OCQ_12870), as in step 10 of reaction sequence 4.

## Reaction sequence 23 (genes listed for only part of it)
Step 1: Geranylgeranyl diphosphate <=> Prephytoene diphosphate. 2 Geranylgeranyl diphosphate <=> Diphosphate + Prephytoene diphosphate (R02065, EC 2.5.1.32). Catalysed by 15-cis-phytoene synthase: OCQ_38290.
Step 2: Prephytoene diphosphate <=> 15-cis-Phytoene. Prephytoene diphosphate <=> Diphosphate + 15-cis-Phytoene (R04218, EC 2.5.1.32). Catalysed by 15-cis-phytoene synthase: OCQ_38290.
Step 3: 15-cis-Phytoene <=> 15,9'-dicis-Phytofluene. Reaction R09653. No gene is listed for this step.
Step 4: 15,9'-dicis-Phytofluene <=> 9,15,9'-tricis-zeta-Carotene. Reaction R09654. No gene is listed for this step.
Step 5: 9,15,9'-tricis-zeta-Carotene <=> 9,9'-dicis-zeta-Carotene. Reaction R09655. No gene is listed for this step.
Step 6: 9,9'-dicis-zeta-Carotene <=> 7,9,9'-tricis-Neurosporene. Reaction R09656. No gene is listed for this step.
Step 7: 7,9,9'-tricis-Neurosporene <=> 7,9,7',9'-tetracis-Lycopene. Reaction R09658. No gene is listed for this step.
Step 8: 7,9,7',9'-tetracis-Lycopene <=> Lycopene. Reaction R07512. No gene is listed for this step.
Step 9: From the product of step 2: 15-cis-Phytoene <=> all-trans-Phytofluene. 15-cis-Phytoene + Acceptor <=> all-trans-Phytofluene + Reduced acceptor (R09692, EC 1.3.99.28, 1.3.99.29, 1.3.99.31). Catalysed by phytoene desaturase: OCQ_38280.
Step 10: all-trans-Phytofluene <=> all-trans-zeta-Carotene. all-trans-Phytofluene + Acceptor <=> all-trans-zeta-Carotene + Reduced acceptor (R04787, EC 1.3.99.28, 1.3.99.29, 1.3.99.31). Catalysed by phytoene desaturase: OCQ_38280.
Step 11: all-trans-zeta-Carotene <=> all-trans-Neurosporene. all-trans-zeta-Carotene + Reduced acceptor + Oxygen <=> all-trans-Neurosporene + 2 H2O + Acceptor (R04798, EC 1.3.99.26, 1.3.99.28, 1.3.99.31). Catalysed by phytoene desaturase: OCQ_38280.
Step 12: all-trans-Neurosporene <=> Lycopene. all-trans-Neurosporene + Reduced acceptor + Oxygen <=> Lycopene + Acceptor + 2 H2O (R04800, EC 1.3.99.26, 1.3.99.31). Catalysed by phytoene desaturase: OCQ_38280.

## Reaction sequence 24
Step 1: Very-long-chain acyl-CoA <=> Very-long-chain alpha-carboxyacyl-CoA. ATP + Very-long-chain acyl-CoA + HCO3- <=> ADP + Orthophosphate + Very-long-chain alpha-carboxyacyl-CoA (R13256, EC 6.4.1.-). Catalysed by acetyl-CoA/propionyl-CoA/long-chain acyl-CoA carboxylase, biotin carboxylase, biotin carboxyl carrier protein: OCQ_42490; long-chain acyl-CoA carboxylase carboxyl transferase subunit: OCQ_02220; propionyl-CoA/long-chain acyl-CoA carboxylase carboxyl transferase subunit: OCQ_42440; acyl-CoA carboxylase epsilon subunit: OCQ_42450.
Step 2: New starting compound: Meromycolic acid <=> Meromycoloyl-[acp Pks13]. ATP + Meromycolic acid + Acyl-carrier protein <=> AMP + Diphosphate + Meromycoloyl-[acp Pks13] (R13274, EC 6.2.1.-). Catalysed by fatty acyl-AMP ligase FadD32: OCQ_02200.
Step 3: Meromycoloyl-[acp Pks13] + Very-long-chain alpha-carboxyacyl-CoA + alpha,alpha-Trehalose <=> Trehalose mycolic-beta-ketoester. Meromycoloyl-[acp] + Very-long-chain alpha-carboxyacyl-CoA + alpha,alpha-Trehalose <=> Trehalose mycolic-beta-ketoester + CoA + CO2 + Acyl-carrier protein (R13275). Catalysed by polyketide synthase 13: OCQ_02210.
Step 4: Trehalose mycolic-beta-ketoester <=> Trehalose monomycolate. Trehalose monomycolate + NADP+ <=> Trehalose mycolic-beta-ketoester + NADPH + H+ (R13276). Catalysed by mycolic acid reductase: OCQ_14990.
Step 5: Trehalose monomycolate <=> Trehalose dimycolate. 2 Trehalose monomycolate <=> alpha,alpha-Trehalose + Trehalose dimycolate (R13277, EC 2.3.1.122). Catalysed by diacylglycerol O-acyltransferase / trehalose O-mycolyltransferase / mycolyltransferase Ag85: OCQ_02170, OCQ_25060, OCQ_51120.
Step 6: From the product of step 4: Trehalose monomycolate <=> mAGP. Trehalose monomycolate + AGP <=> alpha,alpha-Trehalose + mAGP (R13278, EC 2.3.1.-). Catalysed by diacylglycerol O-acyltransferase / trehalose O-mycolyltransferase / mycolyltransferase Ag85: OCQ_02170, OCQ_25060, OCQ_51120.
Step 7: From the product of step 4: Trehalose monomycolate + D-Glucose <=> Glucose monomycolate. Trehalose monomycolate + D-Glucose <=> alpha,alpha-Trehalose + Glucose monomycolate (R13280, EC 2.3.1.-). Catalysed by diacylglycerol O-acyltransferase / trehalose O-mycolyltransferase / mycolyltransferase Ag85: OCQ_02170, OCQ_25060, OCQ_51120.

## Reaction sequence 25
Step 1: L-Glutamate <=> N-Acetyl-L-glutamate. Acetyl-CoA + L-Glutamate <=> CoA + N-Acetyl-L-glutamate (R00259, EC 2.3.1.1). Catalysed by amino-acid N-acetyltransferase: OCQ_35880; glutamate N-acetyltransferase / amino-acid N-acetyltransferase: OCQ_30200; N-acetylglutamate synthase: OCQ_47340.
Step 2: N-Acetyl-L-glutamate <=> N-Acetyl-L-glutamate 5-phosphate. ATP + N-Acetyl-L-glutamate <=> ADP + N-Acetyl-L-glutamate 5-phosphate (R02649, EC 2.7.2.8). Catalysed by acetylglutamate kinase: OCQ_30190.
Step 3: N-Acetyl-L-glutamate 5-phosphate <=> N-Acetyl-L-glutamate 5-semialdehyde. N-Acetyl-L-glutamate 5-semialdehyde + Orthophosphate + NADP+ <=> N-Acetyl-L-glutamate 5-phosphate + NADPH + H+ (R03443, EC 1.2.1.38). Catalysed by N-acetyl-gamma-glutamyl-phosphate reductase: OCQ_30210.
Step 4: N-Acetyl-L-glutamate 5-semialdehyde <=> N-Acetylornithine. N-Acetylornithine + 2-Oxoglutarate <=> N-Acetyl-L-glutamate 5-semialdehyde + L-Glutamate (R02283, EC 2.6.1.11). Catalysed by acetylornithine/N-succinyldiaminopimelate aminotransferase: OCQ_30180.
Step 5: N-Acetylornithine <=> L-Ornithine. N-Acetylornithine + L-Glutamate <=> L-Ornithine + N-Acetyl-L-glutamate (R02282, EC 2.3.1.35). Catalysed by glutamate N-acetyltransferase / amino-acid N-acetyltransferase: OCQ_30200.

## Reaction sequence 26
Step 1: IMP <=> Xanthosine 5'-phosphate. IMP + NAD+ + H2O <=> Xanthosine 5'-phosphate + NADH + H+ (R01130, EC 1.1.1.205). Catalysed by IMP dehydrogenase: OCQ_43480, OCQ_43490.
Step 2: Xanthosine 5'-phosphate <=> GMP. ATP + Xanthosine 5'-phosphate + Ammonia <=> AMP + Diphosphate + GMP (R01230, EC 6.3.5.2). Catalysed by GMP synthase (glutamine-hydrolysing): OCQ_43410. Alternatively: ATP + Xanthosine 5'-phosphate + L-Glutamine + H2O <=> AMP + Diphosphate + GMP + L-Glutamate (R01231, EC 6.3.5.2). Catalysed by GMP synthase (glutamine-hydrolysing): OCQ_43410.
Step 3: GMP <=> GDP. ATP + GMP <=> ADP + GDP (R00332, EC 2.7.4.8). Catalysed by guanylate kinase: OCQ_33440.
Step 4: GDP <=> GTP. ATP + GDP <=> ADP + GTP (R00330, EC 2.7.4.6). Catalysed by nucleoside-diphosphate kinase: OCQ_15500.

## Reaction sequence 27
Step 1: UMP <=> UDP. ATP + UMP <=> ADP + UDP (R00158, EC 2.7.4.22). Catalysed by uridylate kinase: OCQ_36830.
Step 2: UDP <=> UTP. ATP + UDP <=> ADP + UTP (R00156, EC 2.7.4.6). Catalysed by nucleoside-diphosphate kinase: OCQ_15500.
Step 3: UTP <=> CTP. ATP + UTP + Ammonia <=> ADP + Orthophosphate + CTP (R00571, EC 6.3.4.2). Catalysed by CTP synthase: OCQ_29810. Alternatively: ATP + UTP + L-Glutamine + H2O <=> ADP + Orthophosphate + CTP + L-Glutamate (R00573, EC 6.3.4.2). Catalysed by CTP synthase: OCQ_29810.
Step 4: CTP <=> CDP. ATP + CDP <=> ADP + CTP (R00570, EC 2.7.4.6). Catalysed by nucleoside-diphosphate kinase: OCQ_15500.

## Reaction sequence 28
Step 1: L-Aspartate <=> Iminoaspartate. L-Aspartate + Oxygen <=> Iminoaspartate + Hydrogen peroxide (R00481, EC 1.4.3.16). Catalysed by L-aspartate oxidase: OCQ_30990.
Step 2: Iminoaspartate <=> Quinolinate. Quinolinate + 2 H2O + Orthophosphate <=> Iminoaspartate + Glycerone phosphate (R04292, EC 2.5.1.72). Catalysed by quinolinate synthase: OCQ_31000.
Step 3: Quinolinate <=> Nicotinate D-ribonucleotide. Nicotinate D-ribonucleotide + Diphosphate + CO2 <=> Quinolinate + 5-Phospho-alpha-D-ribose 1-diphosphate (R03348, EC 2.4.2.19). Catalysed by nicotinate-nucleotide pyrophosphorylase (carboxylating): OCQ_30980.
Step 4: Nicotinate D-ribonucleotide <=> Deamino-NAD+. ATP + Nicotinate D-ribonucleotide <=> Diphosphate + Deamino-NAD+ (R03005, EC 2.7.7.18). Catalysed by nicotinate-nucleotide adenylyltransferase: OCQ_15680.
Step 5: Deamino-NAD+ <=> NAD+. ATP + Deamino-NAD+ + L-Glutamine + H2O <=> AMP + Diphosphate + NAD+ + L-Glutamate (R00257, EC 6.3.5.1). Catalysed by NAD+ synthase (glutamine-hydrolysing): OCQ_15600.

## Reaction sequence 29
Step 1: L-Valine <=> 3-Methyl-2-oxobutanoic acid. Reaction R01214 (OCQ_21410), as in step 5 of reaction sequence 7.
Step 2: 3-Methyl-2-oxobutanoic acid <=> 2-Dehydropantoate. 5,10-Methylenetetrahydrofolate + 3-Methyl-2-oxobutanoic acid + H2O <=> Tetrahydrofolate + 2-Dehydropantoate (R01226, EC 2.1.2.11). Catalysed by 3-methyl-2-oxobutanoate hydroxymethyltransferase: OCQ_21190.
Step 3: 2-Dehydropantoate <=> (R)-Pantoate. (R)-Pantoate + NADP+ <=> 2-Dehydropantoate + NADPH + H+ (R02472, EC 1.1.1.169). Catalysed by 2-dehydropantoate 2-reductase: OCQ_33950, OCQ_46230.
Step 4: New starting compound: L-Aspartate <=> beta-Alanine. L-Aspartate <=> beta-Alanine + CO2 (R00489, EC 4.1.1.11, 4.1.1.15). Catalysed by aspartate 1-decarboxylase: OCQ_04810; glutamate decarboxylase: OCQ_43730.
Step 5: (R)-Pantoate + beta-Alanine <=> Pantothenate. ATP + (R)-Pantoate + beta-Alanine <=> AMP + Diphosphate + Pantothenate (R02473, EC 6.3.2.1). Catalysed by pantoate--beta-alanine ligase: OCQ_04800.

## Reaction sequence 30
Step 1: Pantothenate <=> D-4'-Phosphopantothenate. ATP + Pantothenate <=> ADP + D-4'-Phosphopantothenate (R03018, EC 2.7.1.33). Catalysed by type I pantothenate kinase: OCQ_11210; type III pantothenate kinase: OCQ_04820.
Step 2: D-4'-Phosphopantothenate <=> (R)-4'-Phosphopantothenoyl-L-cysteine. CTP + D-4'-Phosphopantothenate + L-Cysteine <=> CMP + Diphosphate + (R)-4'-Phosphopantothenoyl-L-cysteine (R04231, EC 6.3.2.5). Catalysed by phosphopantothenoylcysteine decarboxylase / phosphopantothenate---cysteine ligase: OCQ_33420.
Step 3: (R)-4'-Phosphopantothenoyl-L-cysteine <=> Pantetheine 4'-phosphate. (R)-4'-Phosphopantothenoyl-L-cysteine <=> Pantetheine 4'-phosphate + CO2 (R03269, EC 4.1.1.36). Catalysed by phosphopantothenoylcysteine decarboxylase / phosphopantothenate---cysteine ligase: OCQ_33420.
Step 4: Pantetheine 4'-phosphate <=> Dephospho-CoA. ATP + Pantetheine 4'-phosphate <=> Diphosphate + Dephospho-CoA (R03035, EC 2.7.7.3). Catalysed by pantetheine-phosphate adenylyltransferase: OCQ_37480.
Step 5: Dephospho-CoA <=> CoA. ATP + Dephospho-CoA <=> ADP + CoA (R00130, EC 2.7.1.24). Catalysed by dephospho-CoA kinase: OCQ_30590.

## Reaction sequence 31
Step 1: Pimeloyl-[acyl-carrier protein] <=> 8-Amino-7-oxononanoate. Pimeloyl-[acyl-carrier protein] + L-Alanine <=> 8-Amino-7-oxononanoate + Acyl-carrier protein + CO2 (R10124, EC 2.3.1.47). Catalysed by 8-amino-7-oxononanoate synthase: OCQ_31150.
Step 2: New starting compound: Pimeloyl-CoA <=> 8-Amino-7-oxononanoate. Pimeloyl-CoA + L-Alanine <=> 8-Amino-7-oxononanoate + CoA + CO2 (R03210, EC 2.3.1.47). Catalysed by 8-amino-7-oxononanoate synthase: OCQ_31150.
Step 3: 8-Amino-7-oxononanoate <=> 7,8-Diaminononanoate. S-Adenosyl-L-methionine + 8-Amino-7-oxononanoate <=> S-Adenosyl-4-methylthio-2-oxobutanoate + 7,8-Diaminononanoate (R03231, EC 2.6.1.62). Catalysed by adenosylmethionine---8-amino-7-oxononanoate aminotransferase: OCQ_31160.
Step 4: 7,8-Diaminononanoate <=> Dethiobiotin. ATP + 7,8-Diaminononanoate + CO2 <=> ADP + Orthophosphate + Dethiobiotin (R03182, EC 6.3.3.3). Catalysed by dethiobiotin synthetase: OCQ_31140.
Step 5: Dethiobiotin <=> Biotin. Dethiobiotin + Sulfur donor + 2 S-Adenosyl-L-methionine + 2 e- + 2 H+ <=> Biotin + 2 L-Methionine + 2 5'-Deoxyadenosine (R01078, EC 2.8.1.6). Catalysed by biotin synthase: OCQ_31050.

## Reaction sequence 32
Step 1: Sulfate <=> Adenylyl sulfate. ATP + Sulfate <=> Diphosphate + Adenylyl sulfate (R00529, EC 2.7.7.4). Catalysed by bifunctional enzyme CysN/CysC: OCQ_13270; sulfate adenylyltransferase subunit 2: OCQ_13260; sulfate adenylyltransferase: OCQ_12350.
Step 2: Adenylyl sulfate <=> 3'-Phosphoadenylyl sulfate. ATP + Adenylyl sulfate <=> ADP + 3'-Phosphoadenylyl sulfate (R00509, EC 2.7.1.25). Catalysed by adenylylsulfate kinase: OCQ_12340; bifunctional enzyme CysN/CysC: OCQ_13270.
Step 3: 3'-Phosphoadenylyl sulfate <=> Sulfite. Thioredoxin + 3'-Phosphoadenylyl sulfate <=> Thioredoxin disulfide + Sulfite + Adenosine 3',5'-bisphosphate (R02021, EC 1.8.4.8). Catalysed by phosphoadenosine phosphosulfate reductase: OCQ_16090.
Step 4: Sulfite <=> Hydrogen sulfide. Hydrogen sulfide + 3 NADP+ + 3 H2O <=> Sulfite + 3 NADPH + 3 H+ (R00858, EC 1.8.1.2). Catalysed by sulfite reductase (NADPH) flavoprotein alpha-component: OCQ_18510, OCQ_19170. Alternatively: Hydrogen sulfide + 6 Oxidized ferredoxin + 3 H2O <=> Sulfite + 6 Reduced ferredoxin + 6 H+ (R00859, EC 1.8.7.1). Catalysed by sulfite reductase (ferredoxin): OCQ_16100, OCQ_20170.

## Reaction sequence 33
Step 1: Acetyl-CoA <=> Malonyl-CoA. Reaction R00742 (OCQ_41390, OCQ_42490, OCQ_20870), as in step 1 of reaction sequence 3.
Step 2: Malonyl-CoA <=> Malonyl-[acyl-carrier protein]. Reaction R01626 (OCQ_20920, OCQ_45200, OCQ_14840), as in step 2 of reaction sequence 3.
Step 3: From the substrate of step 1: Acetyl-CoA <=> Acetyl-[acyl-carrier protein]. Acetyl-CoA + Acyl-carrier protein <=> CoA + Acetyl-[acyl-carrier protein] (R01624, EC 2.3.1.-). Catalysed by fatty acid synthase, bacteria type: OCQ_14840.
Step 4: Acetyl-[acyl-carrier protein] + Malonyl-[acyl-carrier protein] <=> Acetoacetyl-[acp]. Reaction R04355 (OCQ_14840), as in step 1 of reaction sequence 1.
* Alternative to steps 3-4: Acetyl-CoA + Malonyl-[acyl-carrier protein] <=> Acetoacetyl-[acp]. Acetyl-CoA + Malonyl-[acyl-carrier protein] <=> Acetoacetyl-[acp] + CoA + CO2 (R10707, EC 2.3.1.180). Catalysed by 3-oxoacyl-[acyl-carrier-protein] synthase III: OCQ_44240.

## Reaction sequence 34
Step 1: L-Glutamate + L-Cysteine <=> gamma-L-Glutamyl-L-cysteine. ATP + L-Glutamate + L-Cysteine <=> ADP + Orthophosphate + gamma-L-Glutamyl-L-cysteine (R00894, EC 6.3.2.2). Catalysed by glutamate---cysteine ligase: OCQ_03540; glutamate---cysteine ligase / carboxylate-amine ligase: OCQ_34710, OCQ_47290.
Step 2: New starting compound: L-Histidine <=> Hercynine. L-Histidine + 3 S-Adenosyl-L-methionine + H+ <=> Hercynine + 3 S-Adenosyl-L-homocysteine (R01169, EC 2.1.1.44). Catalysed by L-histidine Nalpha-methyltransferase: OCQ_03570.
Step 3: gamma-L-Glutamyl-L-cysteine + Hercynine <=> gamma-L-Glutamyl-S-(hercyn-2-yl)-L-cysteine S-oxide. Hercynine + gamma-L-Glutamyl-L-cysteine + Oxygen <=> gamma-L-Glutamyl-S-(hercyn-2-yl)-L-cysteine S-oxide + H2O (R11013, EC 1.14.99.50). Catalysed by gamma-glutamyl hercynylcysteine S-oxide synthase: OCQ_03550.
Step 4: gamma-L-Glutamyl-S-(hercyn-2-yl)-L-cysteine S-oxide <=> S-(Hercyn-2-yl)-L-cysteine S-oxide. gamma-L-Glutamyl-S-(hercyn-2-yl)-L-cysteine S-oxide + H2O <=> S-(Hercyn-2-yl)-L-cysteine S-oxide + L-Glutamate (R11021, EC 3.5.1.118). Catalysed by gamma-glutamyl hercynylcysteine S-oxide hydrolase: OCQ_03560.
Step 5: S-(Hercyn-2-yl)-L-cysteine S-oxide <=> Ergothioneine. S-(Hercyn-2-yl)-L-cysteine S-oxide + Reduced acceptor <=> Ergothioneine + Pyruvate + Ammonia + Acceptor (R11023, EC 4.4.1.36). Catalysed by hercynylcysteine S-oxide lyase: OCQ_03580.

## Reaction sequence 35
Step 1: Decaprenol phosphate + UDP-N-acetyl-D-glucosamine <=> GlcNAc-pyrophosphoryldecaprenol. UDP-N-acetyl-D-glucosamine + Decaprenol phosphate <=> UMP + GlcNAc-pyrophosphoryldecaprenol (R12075, EC 2.7.8.35). Catalysed by UDP-GlcNAc:undecaprenyl-phosphate/decaprenyl-phosphate GlcNAc-1-phosphate transferase: OCQ_13490.
Step 2: GlcNAc-pyrophosphoryldecaprenol + dTDP-L-rhamnose <=> Rhamnosyl-N-acetyl-glucosaminyl-decaprenyl diphosphate. dTDP-L-rhamnose + GlcNAc-pyrophosphoryldecaprenol <=> dTDP + Rhamnosyl-N-acetyl-glucosaminyl-decaprenyl diphosphate (R12077, EC 2.4.1.289). Catalysed by N-acetylglucosaminyl-diphospho-decaprenol L-rhamnosyltransferase: OCQ_42150.
Step 3: Rhamnosyl-N-acetyl-glucosaminyl-decaprenyl diphosphate + UDP-alpha-D-galactofuranose <=> Glycolipid 3. UDP-alpha-D-galactofuranose + Rhamnosyl-N-acetyl-glucosaminyl-decaprenyl diphosphate <=> UDP + Glycolipid 3 (R12078, EC 2.4.1.287). Catalysed by rhamnopyranosyl-N-acetylglucosaminyl-diphospho-decaprenol beta-1,3/1,4-galactofuranosyltransferase: OCQ_02420.
Step 4: Glycolipid 3 <=> Glycolipid 4. UDP-alpha-D-galactofuranose + Glycolipid 3 <=> UDP + Glycolipid 4 (R12079, EC 2.4.1.287). Catalysed by rhamnopyranosyl-N-acetylglucosaminyl-diphospho-decaprenol beta-1,3/1,4-galactofuranosyltransferase: OCQ_02420.
Step 5: Glycolipid 4 <=> Glycolipid 5. UDP-alpha-D-galactofuranose + Glycolipid 4 <=> UDP + Glycolipid 5 (R12080, EC 2.4.1.288). Catalysed by galactofuranosylgalactofuranosylrhamnosyl-N-acetylglucosaminyl-diphospho-decaprenol beta-1,5/1,6-galactofuranosyltransferase: OCQ_02130.

## Reaction sequence 36
Step 1: L-Glutamate <=> 4-Aminobutanoate. L-Glutamate <=> 4-Aminobutanoate + CO2 (R00261, EC 4.1.1.15). Catalysed by glutamate decarboxylase: OCQ_43730.
Step 2: 4-Aminobutanoate <=> Succinate semialdehyde. 4-Aminobutanoate + 2-Oxoglutarate <=> Succinate semialdehyde + L-Glutamate (R01648, EC 2.6.1.19). Catalysed by 4-aminobutyrate aminotransferase / (S)-3-amino-2-methylpropionate transaminase / 5-aminovalerate transaminase: OCQ_34180.

Name of this pathway: Metabolic pathways - Mycobacterium paraintracellulare
KEGG pathway mir01100
